A KEGG organism pathway
Organism: Acinetobacter nosocomialis (Prokaryotes > Bacteria > other Gammaproteobacteria > Acinetobacter) (part 5 of 8)
Projected from a reference pathway through KEGG orthologs, so not all of it need apply to this organism.

Reaction sequence 65 (genes listed for only part of it)
Step 2: Iminoaspartate <=> Quinolinate. Quinolinate + 2 H2O + Orthophosphate <=> Iminoaspartate + Glycerone phosphate (R04292, EC 2.5.1.72). Catalysed by quinolinate synthase: RR32_14760.
Step 3: Quinolinate <=> Nicotinate D-ribonucleotide. Nicotinate D-ribonucleotide + Diphosphate + CO2 <=> Quinolinate + 5-Phospho-alpha-D-ribose 1-diphosphate (R03348, EC 2.4.2.19). Catalysed by nicotinate-nucleotide pyrophosphorylase (carboxylating): RR32_17820.
Step 4: Nicotinate D-ribonucleotide <=> Deamino-NAD+. Reaction R03005. No gene is listed for this step.
Step 5: Deamino-NAD+ <=> NAD+. ATP + Deamino-NAD+ + L-Glutamine + H2O <=> AMP + Diphosphate + NAD+ + L-Glutamate (R00257, EC 6.3.5.1). Catalysed by NAD+ synthase (glutamine-hydrolysing): RR32_13910.

Reaction sequence 66 (genes listed for only part of it)
Step 1: D-Erythrose 4-phosphate <=> 4-Phospho-D-erythronate. Reaction R01825. No gene is listed for this step.
Step 2: 4-Phospho-D-erythronate <=> 2-Oxo-3-hydroxy-4-phosphobutanoate. 4-Phospho-D-erythronate + NAD+ <=> 2-Oxo-3-hydroxy-4-phosphobutanoate + NADH + H+ (R04210, EC 1.1.1.290). Catalysed by erythronate-4-phosphate dehydrogenase: RR32_04570.
Step 3: 2-Oxo-3-hydroxy-4-phosphobutanoate <=> O-Phospho-4-hydroxy-L-threonine. O-Phospho-4-hydroxy-L-threonine + 2-Oxoglutarate <=> 2-Oxo-3-hydroxy-4-phosphobutanoate + L-Glutamate (R05085, EC 2.6.1.52). Catalysed by phosphoserine aminotransferase: RR32_04700.
Step 4: O-Phospho-4-hydroxy-L-threonine <=> 2-Amino-3-oxo-4-phosphonooxybutyrate. O-Phospho-4-hydroxy-L-threonine + NAD+ <=> 2-Amino-3-oxo-4-phosphonooxybutyrate + NADH + H+ (R05681, EC 1.1.1.262). Catalysed by 4-hydroxythreonine-4-phosphate dehydrogenase: RR32_02640.
Step 5: 2-Amino-3-oxo-4-phosphonooxybutyrate <=> 3-Amino-2-oxopropyl phosphate. 2-Amino-3-oxo-4-phosphonooxybutyrate <=> 3-Amino-2-oxopropyl phosphate + CO2 (R07406, EC 1.1.1.262). Catalysed by 4-hydroxythreonine-4-phosphate dehydrogenase: RR32_02640.
Step 6: 3-Amino-2-oxopropyl phosphate <=> Pyridoxine phosphate. 3-Amino-2-oxopropyl phosphate + 1-Deoxy-D-xylulose 5-phosphate <=> Pyridoxine phosphate + Orthophosphate + 2 H2O (R05838, EC 2.6.99.2). Catalysed by pyridoxine 5-phosphate synthase: RR32_05050.
Step 7: Pyridoxine phosphate <=> Pyridoxal phosphate. Pyridoxine phosphate + Oxygen <=> Hydrogen peroxide + Pyridoxal phosphate (R00278, EC 1.4.3.5). Catalysed by pyridoxamine 5'-phosphate oxidase: RR32_00825.

Reaction sequence 67 (genes listed for only part of it)
Step 1: Sulfur-carrier protein <=> Adenylyl-[sulfur-carrier protein]. Reaction R07459. No gene is listed for this step.
Step 2: Adenylyl-[sulfur-carrier protein] <=> Thiocarboxy-[sulfur-carrier protein]. Reaction R07461. No gene is listed for this step.
Step 3: New starting compound: Glycine <=> Iminoglycine. Glycine + Oxygen <=> Iminoglycine + Hydrogen peroxide (R07463, EC 1.4.3.19). Catalysed by glycine oxidase: RR32_13680.
Step 4: 1-Deoxy-D-xylulose 5-phosphate + Iminoglycine + Thiocarboxy-[sulfur-carrier protein] <=> 2-[(2R,5Z)-2-Carboxy-4-methylthiazol-5(2H)-ylidene]ethyl phosphate. 1-Deoxy-D-xylulose 5-phosphate + Iminoglycine + Thiocarboxy-[sulfur-carrier protein] <=> 2-[(2R,5Z)-2-Carboxy-4-methylthiazol-5(2H)-ylidene]ethyl phosphate + Sulfur-carrier protein + 2 H2O (R10247, EC 2.8.1.10). Catalysed by thiazole synthase: RR32_06295.
Step 5: 2-[(2R,5Z)-2-Carboxy-4-methylthiazol-5(2H)-ylidene]ethyl phosphate <=> 2-(2-Carboxy-4-methylthiazol-5-yl)ethyl phosphate. Reaction R09977. No gene is listed for this step.
Step 6: New starting compound: Aminoimidazole ribotide <=> 4-Amino-2-methyl-5-(phosphooxymethyl)pyrimidine. Aminoimidazole ribotide + S-Adenosyl-L-methionine <=> 4-Amino-2-methyl-5-(phosphooxymethyl)pyrimidine + 5'-Deoxyadenosine + L-Methionine + Formate + CO (R03472, EC 4.1.99.17). Catalysed by phosphomethylpyrimidine synthase: RR32_16805.
Step 7: 4-Amino-2-methyl-5-(phosphooxymethyl)pyrimidine <=> 4-Amino-5-hydroxymethyl-2-methylpyrimidine diphosphate. Reaction R04509 (RR32_14090), as in step 3 of reaction sequence 40.
Step 8: 4-Amino-5-hydroxymethyl-2-methylpyrimidine diphosphate + 2-(2-Carboxy-4-methylthiazol-5-yl)ethyl phosphate <=> Thiamin monophosphate. 4-Amino-5-hydroxymethyl-2-methylpyrimidine diphosphate + 2-(2-Carboxy-4-methylthiazol-5-yl)ethyl phosphate <=> Thiamin monophosphate + Diphosphate + CO2 (R10712, EC 2.5.1.3). Catalysed by thiamine-phosphate pyrophosphorylase: RR32_05295.
Step 9: Thiamin monophosphate <=> Thiamin diphosphate. ATP + Thiamin monophosphate <=> ADP + Thiamin diphosphate (R00617, EC 2.7.4.16). Catalysed by thiamine-monophosphate kinase: RR32_00445.

Reaction sequence 68 (genes listed for only part of it)
Step 1: L-Tyrosine <=> 3-(4-Hydroxyphenyl)pyruvate. L-Tyrosine + 2-Oxoglutarate <=> 3-(4-Hydroxyphenyl)pyruvate + L-Glutamate (R00734, EC 2.6.1.1, 2.6.1.57, 2.6.1.9). Catalysed by aspartate aminotransferase: RR32_05085; histidinol-phosphate aminotransferase: RR32_14885; aromatic-amino-acid transaminase: RR32_17670.
Step 2: 3-(4-Hydroxyphenyl)pyruvate <=> Homogentisate. 3-(4-Hydroxyphenyl)pyruvate + Oxygen <=> Homogentisate + CO2 (R02521, EC 1.13.11.27). Catalysed by 4-hydroxyphenylpyruvate dioxygenase: RR32_00325.
Step 3: Homogentisate <=> 4-Maleylacetoacetate. Reaction R02519. No gene is listed for this step.
Step 4: 4-Maleylacetoacetate <=> 4-Fumarylacetoacetate (R03181, EC 5.2.1.2). Catalysed by maleylacetoacetate isomerase: RR32_00340.
Step 5: 4-Fumarylacetoacetate <=> Acetoacetate + Fumarate. Acetoacetate + Fumarate <=> 4-Fumarylacetoacetate + H2O (R01364, EC 3.7.1.2). Catalysed by fumarylacetoacetase: RR32_00345.

Reaction sequence 69 (genes listed for only part of it)
Step 1: L-Valine <=> 3-Methyl-2-oxobutanoic acid. Reaction R01214 (RR32_02870), as in step 5 of reaction sequence 6.
Step 2: 3-Methyl-2-oxobutanoic acid <=> 2-Dehydropantoate. 5,10-Methylenetetrahydrofolate + 3-Methyl-2-oxobutanoic acid + H2O <=> Tetrahydrofolate + 2-Dehydropantoate (R01226, EC 2.1.2.11). Catalysed by 3-methyl-2-oxobutanoate hydroxymethyltransferase: panB (RR32_15135).
Step 3: 2-Dehydropantoate <=> (R)-Pantoate. Reaction R02472. No gene is listed for this step.
Step 4: New starting compound: L-Aspartate <=> beta-Alanine. L-Aspartate <=> beta-Alanine + CO2 (R00489, EC 4.1.1.11). Catalysed by aspartate 1-decarboxylase: RR32_14065.
Step 5: (R)-Pantoate + beta-Alanine <=> Pantothenate. ATP + (R)-Pantoate + beta-Alanine <=> AMP + Diphosphate + Pantothenate (R02473, EC 6.3.2.1). Catalysed by pantoate--beta-alanine ligase: RR32_15130.

Reaction sequence 70 (genes listed for only part of it)
Step 1: L-Glutamate <=> 4-Aminobutanoate. Reaction R00261. No gene is listed for this step.
Step 2: 4-Aminobutanoate <=> Succinate semialdehyde. 4-Aminobutanoate + 2-Oxoglutarate <=> Succinate semialdehyde + L-Glutamate (R01648, EC 2.6.1.19). Catalysed by 4-aminobutyrate aminotransferase: RR32_01030.
Step 3: Succinate semialdehyde <=> Succinate. Succinate semialdehyde + NAD+ + H2O <=> Succinate + NADH + H+ (R00713, EC 1.2.1.16). Catalysed by succinate-semialdehyde dehydrogenase / glutarate-semialdehyde dehydrogenase: gabD (RR32_01035), gabD (RR32_13930). Alternatively: Succinate semialdehyde + NADP+ + H2O <=> Succinate + NADPH + H+ (R00714, EC 1.2.1.16, 1.2.1.79). Catalysed by succinate-semialdehyde dehydrogenase / glutarate-semialdehyde dehydrogenase: gabD.

Reaction sequence 71 (genes listed for only part of it)
Step 1: L-Methionine <=> S-Adenosyl-L-methionine. Orthophosphate + Diphosphate + S-Adenosyl-L-methionine <=> ATP + L-Methionine + H2O (R00177, EC 2.5.1.6). Catalysed by S-adenosylmethionine synthetase: RR32_10295.
Step 2: S-Adenosyl-L-methionine <=> S-Adenosyl-L-homocysteine. S-Adenosyl-L-methionine + DNA cytosine <=> S-Adenosyl-L-homocysteine + 5-Methylcytosine in DNA (R04858, EC 2.1.1.37). Catalysed by DNA (cytosine-5)-methyltransferase 1: RR32_03575.
Step 3: S-Adenosyl-L-homocysteine <=> L-Homocysteine. S-Adenosyl-L-homocysteine + H2O <=> Adenosine + L-Homocysteine (R00192, EC 3.13.2.1). Catalysed by adenosylhomocysteinase: RR32_05740.
Step 4: L-Serine + L-Homocysteine <=> L-Cystathionine. Reaction R01290. No gene is listed for this step.

Reaction sequence 72 (genes listed for only part of it)
Step 1: Tetrahydrofolate <=> 5,10-Methylenetetrahydrofolate. 5,10-Methylenetetrahydrofolate + Glycine + H2O <=> Tetrahydrofolate + L-Serine (R00945, EC 2.1.2.1). Catalysed by glycine hydroxymethyltransferase: glyA (RR32_06075).
Step 2: 5,10-Methylenetetrahydrofolate <=> 5,10-Methenyltetrahydrofolate. 5,10-Methylenetetrahydrofolate + NADP+ <=> 5,10-Methenyltetrahydrofolate + NADPH (R01220, EC 1.5.1.5). Catalysed by methylenetetrahydrofolate dehydrogenase (NADP+) / methenyltetrahydrofolate cyclohydrolase: RR32_04140.
Step 3: 5,10-Methenyltetrahydrofolate <=> 10-Formyltetrahydrofolate. 5,10-Methenyltetrahydrofolate + H2O <=> 10-Formyltetrahydrofolate + H+ (R01655, EC 3.5.4.9). Catalysed by methylenetetrahydrofolate dehydrogenase (NADP+) / methenyltetrahydrofolate cyclohydrolase: RR32_04140.
Step 4: 10-Formyltetrahydrofolate <=> Tetrahydrofolate. Reaction R00943. No gene is listed for this step.

Reaction sequence 73 (genes listed for only part of it)
Step 1: beta-D-Glucose 6-phosphate <=> D-Glucono-1,5-lactone 6-phosphate. Reaction R02736. No gene is listed for this step.
Step 2: D-Glucono-1,5-lactone 6-phosphate <=> 6-Phospho-D-gluconate. Reaction R02035 (RR32_07195), as in step 2 of reaction sequence 59.
Step 3: 6-Phospho-D-gluconate <=> 2-Dehydro-3-deoxy-6-phospho-D-gluconate. 6-Phospho-D-gluconate <=> 2-Dehydro-3-deoxy-6-phospho-D-gluconate + H2O (R02036, EC 4.2.1.12). Catalysed by phosphogluconate dehydratase: RR32_15620.
Step 4: 2-Dehydro-3-deoxy-6-phospho-D-gluconate <=> D-Glyceraldehyde 3-phosphate + Pyruvate (R05605, EC 4.1.2.14). Catalysed by 2-dehydro-3-deoxyphosphogluconate aldolase / (4S)-4-hydroxy-2-oxoglutarate aldolase: RR32_15615.

Reaction sequence 74 (genes listed for only part of it)
Step 1: Sulfate <=> Adenylyl sulfate. ATP + Sulfate <=> Diphosphate + Adenylyl sulfate (R00529, EC 2.7.7.4). Catalysed by sulfate adenylyltransferase subunit 1: cysN (RR32_13150); sulfate adenylyltransferase subunit 2: RR32_13155.
Step 2: Adenylyl sulfate <=> 3'-Phosphoadenylyl sulfate. Reaction R00509. No gene is listed for this step.
Step 3: 3'-Phosphoadenylyl sulfate <=> Sulfite. Thioredoxin + 3'-Phosphoadenylyl sulfate <=> Thioredoxin disulfide + Sulfite + Adenosine 3',5'-bisphosphate (R02021, EC 1.8.4.8). Catalysed by phosphoadenosine phosphosulfate reductase: RR32_03520.
Step 4: Sulfite <=> Hydrogen sulfide. Hydrogen sulfide + 3 NADP+ + 3 H2O <=> Sulfite + 3 NADPH + 3 H+ (R00858, EC 1.8.1.2). Catalysed by sulfite reductase (NADPH) flavoprotein alpha-component: RR32_03395; sulfite reductase (NADPH) hemoprotein beta-component: RR32_03145.

Reaction sequence 75 (genes listed for only part of it)
Step 1: Pyruvate <=> (R)-2-Methylmalate. Reaction R07399. No gene is listed for this step.
Step 2: (R)-2-Methylmalate <=> 2-Methylmaleate. (R)-2-Methylmalate <=> 2-Methylmaleate + H2O (R03896, EC 4.2.1.35). Catalysed by 3-isopropylmalate/(R)-2-methylmalate dehydratase large subunit: RR32_15975; 3-isopropylmalate/(R)-2-methylmalate dehydratase small subunit: RR32_15970.
Step 3: 2-Methylmaleate <=> D-erythro-3-Methylmalate. 2-Methylmaleate + H2O <=> D-erythro-3-Methylmalate (R03898, EC 4.2.1.35). Catalysed by 3-isopropylmalate/(R)-2-methylmalate dehydratase large subunit: RR32_15975; 3-isopropylmalate/(R)-2-methylmalate dehydratase small subunit: RR32_15970.
Step 4: D-erythro-3-Methylmalate <=> 2-Oxobutanoate. 2-Oxobutanoate + CO2 + NADH + H+ <=> D-erythro-3-Methylmalate + NAD+ (R00994, EC 1.1.1.85). Catalysed by 3-isopropylmalate dehydrogenase: RR32_15960.

Reaction sequence 76
Step 1: Nitrate <=> Nitrite. Nitrite + Acceptor + H2O <=> Nitrate + Reduced acceptor (R00798, EC 1.7.99.-). Catalysed by assimilatory nitrate reductase catalytic subunit: RR32_07795.
Step 2: Nitrite <=> Ammonia. Ammonia + 3 NAD+ + 2 H2O <=> Nitrite + 3 NADH + 3 H+ (R00787, EC 1.7.1.15, 1.7.1.4). Catalysed by nitrite reductase (NADH) large subunit: RR32_07785; nitrite reductase [NAD(P)H] large subunit: RR32_07790. Alternatively: Ammonia + 3 NADP+ + 2 H2O <=> Nitrite + 3 NADPH + 3 H+ (R00789, EC 1.7.1.4). Catalysed by nitrite reductase [NAD(P)H] large subunit: RR32_07790.

Reaction sequence 77 (genes listed for only part of it)
Step 1: Acetyl-CoA <=> Malonyl-CoA. ATP + Acetyl-CoA + HCO3- <=> ADP + Orthophosphate + Malonyl-CoA (R00742, EC 6.4.1.2). Catalysed by acetyl-CoA carboxylase, biotin carboxylase subunit: RR32_07750; acetyl-CoA carboxylase carboxyl transferase subunit alpha: RR32_15020; acetyl-CoA carboxylase carboxyl transferase subunit beta: RR32_03045; acetyl-CoA carboxylase biotin carboxyl carrier protein: RR32_07755; acetyl-CoA/propionyl-CoA/long-chain acyl-CoA carboxylase, biotin carboxylase, biotin carboxyl carrier protein: RR32_11700.
Step 2: Malonyl-CoA <=> Malonyl-[acyl-carrier protein]. Malonyl-CoA + Acyl-carrier protein <=> CoA + Malonyl-[acyl-carrier protein] (R01626, EC 2.3.1.39). Catalysed by [acyl-carrier-protein] S-malonyltransferase: RR32_14110.
Step 3: From the substrate of step 1: Acetyl-CoA <=> Acetyl-[acyl-carrier protein]. Reaction R01624. No gene is listed for this step.
Step 4: Acetyl-[acyl-carrier protein] + Malonyl-[acyl-carrier protein] <=> Acetoacetyl-[acp]. Reaction R04355 (RR32_13890, RR32_17625), as in step 1 of reaction sequence 1.

Reaction sequence 78 (genes listed for only part of it)
Step 1: Dimethylallyl diphosphate + Isopentenyl diphosphate <=> Geranyl diphosphate. Dimethylallyl diphosphate + Isopentenyl diphosphate <=> Diphosphate + Geranyl diphosphate (R01658, EC 2.5.1.1). Catalysed by farnesyl diphosphate synthase: RR32_03695.
Step 2: Geranyl diphosphate + Isopentenyl diphosphate <=> trans,trans-Farnesyl diphosphate. Geranyl diphosphate + Isopentenyl diphosphate <=> Diphosphate + trans,trans-Farnesyl diphosphate (R02003, EC 2.5.1.10). Catalysed by farnesyl diphosphate synthase: RR32_03695.
Step 3: trans,trans-Farnesyl diphosphate + Isopentenyl diphosphate <=> Geranylgeranyl diphosphate. Reaction R02061. No gene is listed for this step.

Reaction sequence 79 (genes listed for only part of it)
Step 1: Putrescine <=> gamma-L-Glutamylputrescine. ATP + L-Glutamate + Putrescine <=> ADP + Orthophosphate + gamma-L-Glutamylputrescine (R07414, EC 6.3.1.11). Catalysed by gamma-glutamylputrescine synthase: RR32_07165.
Step 2: gamma-L-Glutamylputrescine <=> gamma-Glutamyl-gamma-aminobutyraldehyde. gamma-L-Glutamylputrescine + H2O + Oxygen <=> gamma-Glutamyl-gamma-aminobutyraldehyde + Ammonia + Hydrogen peroxide (R07415, EC 1.4.3.-). Catalysed by gamma-glutamylputrescine oxidase: RR32_12715.
Step 3: gamma-Glutamyl-gamma-aminobutyraldehyde <=> 4-(L-gamma-Glutamylamino)butanoate. Reaction R07417 or R07418. No gene is listed for this step.
Step 4: 4-(L-gamma-Glutamylamino)butanoate <=> 4-Aminobutanoate. Reaction R07419. No gene is listed for this step.

Reaction sequence 80 (genes listed for only part of it)
Step 1: Triacylglycerol <=> 1,2-Diacyl-sn-glycerol. Triacylglycerol + H2O <=> 1,2-Diacyl-sn-glycerol + Fatty acid (R02250, EC 3.1.1.3). Catalysed by triacylglycerol lipase: RR32_01785.
Step 2: 1,2-Diacyl-sn-glycerol <=> 1-Acylglycerol. 1,2-Diacyl-sn-glycerol + H2O <=> 1-Acylglycerol + Fatty acid (R02687, EC 3.1.1.3). Catalysed by triacylglycerol lipase: RR32_01785.
Step 3: 1-Acylglycerol <=> Glycerol. Reaction R01351. No gene is listed for this step.

Reaction sequence 81 (genes listed for only part of it)
Step 1: alpha-D-Glucose <=> alpha-D-Glucose 6-phosphate. Reaction R01786 or R02189. No gene is listed for this step.
Step 2: alpha-D-Glucose 6-phosphate <=> D-Glucose 1-phosphate. D-Glucose 1-phosphate <=> alpha-D-Glucose 6-phosphate (R00959, EC 5.4.2.2). Catalysed by phosphomannomutase / phosphoglucomutase: RR32_13775.
Step 3: D-Glucose 1-phosphate <=> UDP-glucose. UTP + D-Glucose 1-phosphate <=> Diphosphate + UDP-glucose (R00289, EC 2.7.7.9). Catalysed by UTP--glucose-1-phosphate uridylyltransferase: RR32_17720.

Reaction sequence 82 (genes listed for only part of it)
Step 1: D-Galactose <=> alpha-D-Galactose (R10619, EC 5.1.3.3). Catalysed by aldose 1-epimerase: RR32_13310.
Step 2: alpha-D-Galactose <=> alpha-D-Galactose 1-phosphate. Reaction R01092. No gene is listed for this step.
Step 3: alpha-D-Galactose 1-phosphate + UDP-glucose <=> UDP-alpha-D-galactose + D-Glucose 1-phosphate. Reaction R00955. No gene is listed for this step.
Step 4: UDP-alpha-D-galactose <=> UDP-glucose. UDP-glucose <=> UDP-alpha-D-galactose (R00291, EC 5.1.3.2). Catalysed by UDP-glucose 4-epimerase: RR32_07870, RR32_17705.

Reaction sequence 83 (genes listed for only part of it)
Step 1: D-Glucose 1-phosphate <=> dTDP-glucose. dTTP + D-Glucose 1-phosphate <=> Diphosphate + dTDP-glucose (R02328, EC 2.7.7.24). Catalysed by glucose-1-phosphate thymidylyltransferase: RR32_17770.
Step 2: dTDP-glucose <=> dTDP-4-oxo-6-deoxy-D-glucose. dTDP-glucose <=> dTDP-4-oxo-6-deoxy-D-glucose + H2O (R06513, EC 4.2.1.46). Catalysed by dTDP-glucose 4,6-dehydratase: RR32_17775.
Step 3: dTDP-4-oxo-6-deoxy-D-glucose <=> dTDP-4-dehydro-beta-L-rhamnose. Reaction R06514. No gene is listed for this step.
Step 4: dTDP-4-dehydro-beta-L-rhamnose <=> dTDP-L-rhamnose. Reaction R02777. No gene is listed for this step.

Reaction sequence 84 (genes listed for only part of it)
Step 1: UDP-N-acetyl-alpha-D-glucosamine <=> UDP-N-acetyl-2-amino-2-deoxy-D-glucuronate. UDP-N-acetyl-alpha-D-glucosamine + 2 NAD+ + H2O <=> UDP-N-acetyl-2-amino-2-deoxy-D-glucuronate + 2 NADH + 2 H+ (R00421, EC 1.1.1.136). Catalysed by UDP-N-acetyl-D-glucosamine/UDP-N-acetyl-D-galactosamine dehydrogenase: RR32_17780.
Step 2: UDP-N-acetyl-2-amino-2-deoxy-D-glucuronate <=> UDP-N-acetyl-D-galactosaminuronic acid. Reaction R08706. No gene is listed for this step.
Step 3: From the substrate of step 1: UDP-N-acetyl-alpha-D-glucosamine <=> UDP-N-acetyl-D-galactosamine. Reaction R00418. No gene is listed for this step.
Step 4: UDP-N-acetyl-D-galactosamine <=> UDP-N-acetyl-D-galactosaminuronic acid. UDP-N-acetyl-D-galactosamine + 2 NAD+ + H2O <=> UDP-N-acetyl-D-galactosaminuronic acid + 2 NADH + 2 H+ (R06894, EC 1.1.1.-). Catalysed by UDP-N-acetyl-D-glucosamine/UDP-N-acetyl-D-galactosamine dehydrogenase: RR32_17780.

Reaction sequence 85 (genes listed for only part of it)
Step 1: S,S-Dimethyl-beta-propiothetin <=> 3-(Methylthio)propanoate. Reaction R10333. No gene is listed for this step.
Step 2: 3-(Methylthio)propanoate <=> 3-(Methylthio)propanoyl-CoA. ATP + 3-(Methylthio)propanoate + CoA <=> AMP + Diphosphate + 3-(Methylthio)propanoyl-CoA (R10820, EC 6.2.1.44). Catalysed by 3-(methylthio)propionyl---CoA ligase: RR32_15110.
Step 3: 3-(Methylthio)propanoyl-CoA <=> 3-(Methylthio)acryloyl-CoA. 3-(Methylthio)propanoyl-CoA + Acceptor <=> 3-(Methylthio)acryloyl-CoA + Reduced acceptor (R11130, EC 1.3.99.41). Catalysed by 3-(methylsulfanyl)propanoyl-CoA dehydrogenase: RR32_02025, RR32_02950, RR32_02955.
Step 4: 3-(Methylthio)acryloyl-CoA <=> Methanethiol + Acetaldehyde. Reaction R10936. No gene is listed for this step.

Further reactions
  (25R)-3alpha,7alpha,12alpha-Trihydroxy-5beta-cholestan-26-oyl-CoA <=> (25S)-3alpha,7alpha,12alpha-Trihydroxy-5beta-cholestan-26-oyl-CoA (R08734, EC 5.1.99.4). Catalysed by alpha-methylacyl-CoA racemase: RR32_03130.
  (25R)-3alpha,7alpha-Dihydroxy-5beta-cholestanoyl-CoA <=> (25S)-3alpha,7alpha-Dihydroxy-5beta-cholestanoyl-CoA (R08739, EC 5.1.99.4). Catalysed by alpha-methylacyl-CoA racemase: RR32_03130.
  3-Oxopropanoate <=> 3-Hydroxypropanoate. 3-Hydroxypropanoate + NADP+ <=> 3-Oxopropanoate + NADPH + H+ (R09289, EC 1.1.1.-). Catalysed by 3-hydroxy acid dehydrogenase / malonic semialdehyde reductase: RR32_05060.
  3-Hydroxypropionyl-CoA <=> Propenoyl-CoA. 3-Hydroxypropionyl-CoA <=> Propenoyl-CoA + H2O (R03045, EC 4.2.1.17). Catalysed by enoyl-CoA hydratase: RR32_11140, RR32_11355, RR32_17495; 3-hydroxyacyl-CoA dehydrogenase / enoyl-CoA hydratase / 3-hydroxybutyryl-CoA epimerase: RR32_03115; 3-hydroxyacyl-CoA dehydrogenase / enoyl-CoA hydratase / 3-hydroxybutyryl-CoA epimerase / enoyl-CoA isomerase: fadB.
  Propenoyl-CoA <=> Propanoyl-CoA. Propanoyl-CoA + NADP+ <=> Propenoyl-CoA + NADPH + H+ (R00919, EC 1.3.1.-). Catalysed by acrylyl-CoA reductase (NADPH): RR32_18375.
  Propanoyl-CoA <=> (S)-Methylmalonyl-CoA. ATP + Propanoyl-CoA + HCO3- <=> ADP + Orthophosphate + (S)-Methylmalonyl-CoA (R01859, EC 6.4.1.3). Catalysed by acetyl-CoA/propionyl-CoA/long-chain acyl-CoA carboxylase, biotin carboxylase, biotin carboxyl carrier protein: RR32_11700.
  2-Hydroxymuconate <=> gamma-Oxalocrotonate (R03966, EC 5.3.2.6). Catalysed by 4-oxalocrotonate tautomerase: RR32_07675.
  2-Hydroxy-5-methyl-cis,cis-muconate <=> 2-Oxo-5-methyl-cis-muconate (R05389, EC 5.3.2.6). Catalysed by 4-oxalocrotonate tautomerase: RR32_07675.
  3-Oxo-OPC8-CoA <=> OPC6-CoA. OPC6-CoA + Acetyl-CoA <=> CoA + 3-Oxo-OPC8-CoA (R07891, EC 2.3.1.16). Catalysed by acetyl-CoA acyltransferase: fadA.
  3-Oxo-OPC6-CoA <=> OPC4-CoA. OPC4-CoA + Acetyl-CoA <=> CoA + 3-Oxo-OPC6-CoA (R07895, EC 2.3.1.16). Catalysed by acetyl-CoA acyltransferase: fadA.
  3-Oxo-OPC4-CoA <=> (+)-7-Isojasmonic acid CoA. (+)-7-Isojasmonic acid CoA + Acetyl-CoA <=> CoA + 3-Oxo-OPC4-CoA (R07899, EC 2.3.1.16). Catalysed by acetyl-CoA acyltransferase: fadA.
  2-Oxoglutarate <=> L-Glutamate. L-Glutamate + NADP+ + H2O <=> 2-Oxoglutarate + Ammonia + NADPH + H+ (R00248, EC 1.4.1.13, 1.4.1.3, 1.4.1.4). Catalysed by glutamate dehydrogenase (NAD(P)+): RR32_01910; glutamate dehydrogenase (NADP+): RR32_13020; glutamate synthase (NADPH) large chain: gltB (RR32_01645); glutamate synthase (NADPH) small chain: RR32_01650.
  D-Erythrose 4-phosphate + Glycerone phosphate <=> Sedoheptulose 1,7-bisphosphate. Sedoheptulose 1,7-bisphosphate <=> Glycerone phosphate + D-Erythrose 4-phosphate (R01829, EC 4.1.2.13). Catalysed by fructose-bisphosphate aldolase, class II: RR32_10160.
  5'-Methylthioadenosine <=> 5-Methylthio-D-ribose. 5'-Methylthioadenosine + H2O <=> Adenine + 5-Methylthio-D-ribose (R01401, EC 3.2.2.9). Catalysed by adenosylhomocysteine nucleosidase: RR32_14285, RR32_17925.
  5'-Methylthioadenosine <=> S-Methyl-5-thio-D-ribose 1-phosphate. 5'-Methylthioadenosine + Orthophosphate <=> Adenine + S-Methyl-5-thio-D-ribose 1-phosphate (R01402, EC 2.4.2.28). Catalysed by purine-nucleoside/S-methyl-5'-thioadenosine phosphorylase / adenosine deaminase: RR32_13990.
  4-Methylthio-2-oxobutanoic acid <=> L-Methionine. 4-Methylthio-2-oxobutanoic acid + L-Glutamate <=> L-Methionine + 2-Oxoglutarate (R07396, EC 2.6.1.57). Catalysed by aromatic-amino-acid transaminase: RR32_17670.
  5-Oxopentanoate <=> Glutarate. 5-Oxopentanoate + NAD+ + H2O <=> Glutarate + NADH + H+ (R02401, EC 1.2.1.20). Catalysed by succinate-semialdehyde dehydrogenase / glutarate-semialdehyde dehydrogenase: gabD.
  Glutarate <=> Glutaryl-CoA. Glutarate + Succinyl-CoA <=> Glutaryl-CoA + Succinate (R13035, EC 2.8.3.-). Catalysed by glutaryl-CoA transferase: RR32_11190, RR32_14710.
  Glutaryl-CoA <=> Crotonoyl-CoA. Glutaryl-CoA + Electron-transferring flavoprotein <=> Crotonoyl-CoA + Reduced electron-transferring flavoprotein + CO2 (R02488, EC 1.3.8.6). Catalysed by glutaryl-CoA dehydrogenase: RR32_14720.
  Chorismate <=> Isochorismate (R01717, EC 5.4.4.2). Catalysed by isochorismate synthase: RR32_09160.
  L-Lysine <=> D-Lysine (R00460, EC 5.1.1.10). Catalysed by amino-acid racemase: RR32_06775.
  Hydroxypyruvate <=> D-Glycerate. D-Glycerate + NAD+ <=> Hydroxypyruvate + NADH + H+ (R01388, EC 1.1.1.81). Catalysed by glyoxylate/hydroxypyruvate/2-ketogluconate reductase: RR32_06385.
  D-Glycerate <=> 2-Phospho-D-glycerate. D-Glycerate + ATP <=> 2-Phospho-D-glycerate + ADP (R08572, EC 2.7.1.165). Catalysed by glycerate 2-kinase: RR32_04550.
  2-Phosphoglycolate <=> Glycolate. 2-Phosphoglycolate + H2O <=> Glycolate + Orthophosphate (R01334, EC 3.1.3.18). Catalysed by phosphoglycolate phosphatase: RR32_00410, RR32_14085, RR32_16045, RR32_16705.
  Hydroxypyruvate <=> D-Glycerate. D-Glycerate + NADP+ <=> Hydroxypyruvate + NADPH + H+ (R01392, EC 1.1.1.79, 1.1.1.81). Catalysed by glyoxylate/hydroxypyruvate/2-ketogluconate reductase: RR32_06385.
  Glycine <=> Ammonia. Glycine + Tetrahydrofolate + NAD+ <=> 5,10-Methylenetetrahydrofolate + Ammonia + CO2 + NADH + H+ (R01221, EC 1.4.1.27). Catalysed by dihydrolipoyl dehydrogenase: RR32_02730, RR32_03975, RR32_09490; glycine cleavage system H protein: RR32_10230.
  Uridine <=> alpha-D-Ribose 1-phosphate. Uridine + Orthophosphate <=> Uracil + alpha-D-Ribose 1-phosphate (R01876, EC 2.4.2.2). Catalysed by purine/pyrimidine-nucleoside phosphorylase: RR32_11890, RR32_16460.
  D-Ribulose 1-phosphate <=> Glycerone phosphate. D-Ribulose 1-phosphate <=> Glycerone phosphate + Glycolaldehyde (R12696, EC 4.1.2.17). Catalysed by L-fuculose-phosphate aldolase: RR32_16980.
  Demethylmenaquinol <=> Menaquinol. Demethylmenaquinol + S-Adenosyl-L-methionine <=> Menaquinol + S-Adenosyl-L-homocysteine (R09736, EC 2.1.1.163). Catalysed by demethylmenaquinone methyltransferase / 2-methoxy-6-polyprenyl-1,4-benzoquinol methylase: RR32_16310.
  UDP-glucose <=> UDP-glucuronate. UDP-glucose + H2O + 2 NAD+ <=> UDP-glucuronate + 2 NADH + 2 H+ (R00286, EC 1.1.1.22). Catalysed by UDPglucose 6-dehydrogenase: RR32_17715.
  trans-Cinnamate <=> cis-3-(3-Carboxyethenyl)-3,5-cyclohexadiene-1,2-diol. trans-Cinnamate + Oxygen + NADH + H+ <=> cis-3-(3-Carboxyethenyl)-3,5-cyclohexadiene-1,2-diol + NAD+ (R06783, EC 1.14.12.19). Catalysed by 3-phenylpropionate/trans-cinnamate dioxygenase ferredoxin reductase component: RR32_13380.
  Coproporphyrin III <=> Fe-coproporphyrin III. Fe-coproporphyrin III + 2 H+ <=> Coproporphyrin III + Fe2+ (R11329, EC 4.99.1.9). Catalysed by protoporphyrin/coproporphyrin ferrochelatase: RR32_16155.
  3-Hydroxy-L-kynurenine <=> 3-Hydroxyanthranilate. 3-Hydroxy-L-kynurenine + H2O <=> 3-Hydroxyanthranilate + L-Alanine (R02668, EC 3.7.1.3). Catalysed by kynureninase: RR32_08040.
  D-Mannose 6-phosphate <=> D-Mannose 1-phosphate (R01818, EC 5.4.2.8). Catalysed by phosphomannomutase: RR32_17695; phosphomannomutase / phosphoglucomutase: RR32_13775.
  Oxaloacetate <=> L-Aspartate. L-Aspartate + 2-Oxoglutarate <=> Oxaloacetate + L-Glutamate (R00355, EC 2.6.1.1). Catalysed by aspartate aminotransferase: RR32_05085.
  Pyruvate <=> L-Alanine. L-Alanine + 2-Oxoglutarate <=> Pyruvate + L-Glutamate (R00258, EC 2.6.1.2). Catalysed by alanine-synthesizing transaminase: RR32_10595.
  Anthraniloyl-CoA <=> 2-Methylquinolin-4-ol. Anthraniloyl-CoA + 2 Malonyl-CoA <=> 2-Methylquinolin-4-ol + 3 CO2 + 3 CoA (R12049, EC 2.3.1.-). Catalysed by acyl carrier protein: RR32_14100.
  Indoleglycerol phosphate <=> Indole. Indoleglycerol phosphate <=> Indole + D-Glyceraldehyde 3-phosphate (R02340, EC 4.2.1.20). Catalysed by tryptophan synthase alpha chain: RR32_03040; tryptophan synthase beta chain: RR32_03010, RR32_09540.
  Acetate <=> Acetyl-CoA. ATP + Acetate + CoA <=> AMP + Diphosphate + Acetyl-CoA (R00235, EC 6.2.1.1). Catalysed by acetyl-CoA synthetase: RR32_00880, RR32_07110, RR32_17505.
  5,10-Methylenetetrahydrofolate <=> 5-Methyltetrahydrofolate. 5-Methyltetrahydrofolate + NAD+ <=> 5,10-Methylenetetrahydrofolate + NADH + H+ (R07168, EC 1.5.1.54). Catalysed by methylenetetrahydrofolate reductase (NADH): RR32_05735, RR32_08895.
  L-4-Hydroxyphenylglycine + L-Arginine + L-Serine <=> Nocardicin G. 5 ATP + 3 L-4-Hydroxyphenylglycine + L-Arginine + L-Serine + H2O <=> 5 AMP + 5 Diphosphate + Nocardicin G + L-4-Hydroxyphenylglycyl-L-arginine (R10880). Catalysed by MbtH protein: RR32_09175.
  D-Glyceraldehyde 3-phosphate <=> 3-Phospho-D-glycerate. D-Glyceraldehyde 3-phosphate + NADP+ + H2O <=> 3-Phospho-D-glycerate + NADPH + H+ (R01058, EC 1.2.1.9). Catalysed by glyceraldehyde-3-phosphate dehydrogenase (NADP+): RR32_15600.
  O-Phospho-L-serine <=> N-[(2S)-2-Amino-2-carboxyethyl]-L-glutamate. O-Phospho-L-serine + L-Glutamate <=> N-[(2S)-2-Amino-2-carboxyethyl]-L-glutamate + Orthophosphate (R11705, EC 2.5.1.140). Catalysed by N-(2-amino-2-carboxyethyl)-L-glutamate synthase: RR32_07485.
  N-[(2S)-2-Amino-2-carboxyethyl]-L-glutamate <=> L-2,3-Diaminopropanoate. N-[(2S)-2-Amino-2-carboxyethyl]-L-glutamate + NAD+ + H2O <=> 2-Oxoglutarate + L-2,3-Diaminopropanoate + NADH + H+ (R11655, EC 1.5.1.51). Catalysed by N-[(2S)-2-amino-2-carboxyethyl]-L-glutamate dehydrogenase: RR32_07480.

This pathway is Metabolic pathways - Acinetobacter nosocomialis.
KEGG pathway ano01100
